Sulfur cycle - Pectobacterium actinidiae
KEGG pathway pacb01320
Organism: Pectobacterium actinidiae (Prokaryotes > Bacteria > Enterobacteria > Pectobacterium)
Genes are placed on KEGG's reference pathway by orthology. The organism may not use every step.
Class: Pathway map

Sulfur is one of the six most common chemical elements CHNOPS that constitute living organisms. This map shows a biogeochemical cycle of sulfur compounds and how different microorganisms are responsible for chemical transformations under different environments including atmospheric, hydrospheric and lithospheric environments. Details of chemical reactions and responsible enzymes are shown in map00920 for Sulfur metabolism. Here chemical transformations are represented by KEGG modules, including sulfur reduction from elemental sulfur to hydrogen sulfide by sulfur-reducing bacteria and archaea, sulfide oxidation from hydrogen sulfide to elemental sulfur by sulfur-oxidizing phototrophs, sulfur oxidataion from thiosulfate to sulfate by sulfur-oxidizing chemotrophs, dissimilatory sulfate reduction by sulfate-reducing bacteria and archaea, and assimilatory sulfate reduction by both prokaryotes and eukaryotes excluding animals.

Assimilatory sulfate reduction, sulfate => H2S (module M00176, complete in this genome):
(1) Sulfate => Adenylyl sulfate. ATP + Sulfate <=> Diphosphate + Adenylyl sulfate (R00529, EC 2.7.7.4). Catalysed by sulfate adenylyltransferase subunit 1: cysN (M9782_19200); sulfate adenylyltransferase subunit 2: cysD (M9782_19205).
(2) Adenylyl sulfate => 3'-Phosphoadenylyl sulfate. ATP + Adenylyl sulfate <=> ADP + 3'-Phosphoadenylyl sulfate (R00509, EC 2.7.1.25). Catalysed by adenylylsulfate kinase: cysC (M9782_19195).
(3) 3'-Phosphoadenylyl sulfate => Sulfite. Thioredoxin + 3'-Phosphoadenylyl sulfate <=> Thioredoxin disulfide + Sulfite + Adenosine 3',5'-bisphosphate (R02021, EC 1.8.4.8). Catalysed by phosphoadenosine phosphosulfate reductase: cysH (M9782_19235).
(4) Sulfite => Hydrogen sulfide. Hydrogen sulfide + 3 NADP+ + 3 H2O <=> Sulfite + 3 NADPH + 3 H+ (R00858, EC 1.8.1.2). Catalysed by sulfite reductase (NADPH) flavoprotein alpha-component: M9782_05290, cysJ (M9782_19245); sulfite reductase (NADPH) hemoprotein beta-component: cysI (M9782_19240).

Further reactions:
  Hydrogen sulfide => L-Cysteine. O-Acetyl-L-serine + Hydrogen sulfide <=> L-Cysteine + Acetate (R00897, EC 2.5.1.47). Catalysed by cysteine synthase: cysK (M9782_06515), M9782_07415, M9782_07855.

Modules complete in this genome:
  Cysteine biosynthesis, serine => cysteine (M00021)
  Assimilatory sulfate reduction, sulfate => H2S (M00176)
